Lipoic acid metabolism in Clostridium stercorarium subsp. stercorarium (strain ATCC 35414 / DSM 8532 / NCIMB 11754)
Subsystem of Path2Models BMID000000142170, a genome-scale metabolic model of Clostridium stercorarium subsp. stercorarium (strain ATCC 35414 / DSM 8532 / NCIMB 11754). It holds 4 reactions and 2 genes.
The model assigns no subsystems; reactions are grouped by the KEGG pathway of their KEGG reaction, so a group may be only a fragment of its pathway. Arrows are two-way because the pipeline did not curate directions.

- 2 5'-deoxyadenosine + 2 L-methionine zwitterion + a [lipoyl-carrier protein] N6-lipoyl-L-lysine <=> 2 S-adenosyl-L-methionine + Protein N6-(octanoyl)lysine + 2 a sulfur acceptor in the intracellular. protein N6-(octanoyl)lysine:sulfur sulfurtransferase (EC 2.8.1.8), encoded by Cst_c06500. KEGG R07767.
- apoprotein + octanoyl-[acyl-carrier protein] <=> Protein N6-(octanoyl)lysine + holo-[acyl-carrier protein] in the intracellular. octanoyl-[acp]:protein N6-octanoyltransferase (EC 2.3.1.181), encoded by Cst_c06490. KEGG R07766.
- holo-[acyl-carrier protein] + a [lipoyl-carrier protein] N6-lipoyl-L-lysine <=> Lipoyl-[acp] + apoprotein in the intracellular. lipoyl-[acp]:protein N6-lipoyltransferase (EC 2.3.1.181), encoded by Cst_c06490. KEGG R07769.
- 2 5'-deoxyadenosine + 2 L-methionine zwitterion + Lipoyl-[acp] <=> 2 S-adenosyl-L-methionine + 2 a sulfur acceptor + octanoyl-[acyl-carrier protein] in the intracellular. octanoyl-[acp]:sulfur sulfurtransferase (EC 2.8.1.8), encoded by Cst_c06500. KEGG R07768.